A KEGG organism pathway
Organism: Francisella philomiragia O#319-067 (Prokaryotes > Bacteria > other Gammaproteobacteria > Francisella)
Genes are placed on KEGG's reference pathway by orthology. The organism may not use every step.

[Reaction sequence 1]
Step 1: Phosphoenolpyruvate + CO2 => Oxaloacetate. Orthophosphate + Oxaloacetate <=> H2O + Phosphoenolpyruvate + CO2 (R00345, EC 4.1.1.31). Catalysed by phosphoenolpyruvate carboxylase: KU46_739.
Step 2: Oxaloacetate => (S)-Malate. (S)-Malate + NAD+ <=> Oxaloacetate + NADH + H+ (R00342, EC 1.1.1.37). Catalysed by malate dehydrogenase: mdh (KU46_1680).

[Reaction sequence 2 (genes listed for only part of it)]
Step 1: CO2 + D-Ribulose 1,5-bisphosphate => 3-Phospho-D-glycerate. Reaction R00024. No gene is listed for this step.
Step 2: 3-Phospho-D-glycerate => 3-Phospho-D-glyceroyl phosphate. ATP + 3-Phospho-D-glycerate <=> ADP + 3-Phospho-D-glyceroyl phosphate (R01512, EC 2.7.2.3). Catalysed by phosphoglycerate kinase: KU46_1960.
Step 3: 3-Phospho-D-glyceroyl phosphate => D-Glyceraldehyde 3-phosphate. D-Glyceraldehyde 3-phosphate + Orthophosphate + NAD+ <=> 3-Phospho-D-glyceroyl phosphate + NADH + H+ (R01061, EC 1.2.1.12). Catalysed by glyceraldehyde 3-phosphate dehydrogenase (phosphorylating): gap (KU46_1961).
Step 4: D-Glyceraldehyde 3-phosphate <=> Glycerone phosphate (R01015, EC 5.3.1.1). Catalysed by triosephosphate isomerase (TIM): tpiA (KU46_349).
Step 5: D-Glyceraldehyde 3-phosphate + Glycerone phosphate => D-Fructose 1,6-bisphosphate. D-Fructose 1,6-bisphosphate <=> Glycerone phosphate + D-Glyceraldehyde 3-phosphate (R01068, EC 4.1.2.13). Catalysed by fructose-bisphosphate aldolase, class II: fba (KU46_1958).
Step 6: D-Fructose 1,6-bisphosphate => D-Fructose 6-phosphate. D-Fructose 1,6-bisphosphate + H2O <=> D-Fructose 6-phosphate + Orthophosphate (R00762, EC 3.1.3.11). Catalysed by fructose-1,6-bisphosphatase II: glpX (KU46_830).
Step 7: D-Fructose 6-phosphate + D-Glyceraldehyde 3-phosphate <=> D-Erythrose 4-phosphate + D-Xylulose 5-phosphate (R01067, EC 2.2.1.1). Catalysed by transketolase: tkt (KU46_1962).
Step 8: D-Erythrose 4-phosphate + Glycerone phosphate => Sedoheptulose 1,7-bisphosphate. Sedoheptulose 1,7-bisphosphate <=> Glycerone phosphate + D-Erythrose 4-phosphate (R01829, EC 4.1.2.13). Catalysed by fructose-bisphosphate aldolase, class II: fba.
Step 9: From the product of step 7: D-Erythrose 4-phosphate + D-Fructose 6-phosphate => Sedoheptulose 7-phosphate + D-Glyceraldehyde 3-phosphate. Sedoheptulose 7-phosphate + D-Glyceraldehyde 3-phosphate <=> D-Erythrose 4-phosphate + D-Fructose 6-phosphate (R08575, EC 2.2.1.2). Catalysed by transaldolase: tal (KU46_1619).
Step 10: From the product of step 8: Sedoheptulose 1,7-bisphosphate => Sedoheptulose 7-phosphate. Reaction R01845. No gene is listed for this step.
Step 11: Sedoheptulose 7-phosphate + D-Glyceraldehyde 3-phosphate <=> D-Ribose 5-phosphate + D-Xylulose 5-phosphate (R01641, EC 2.2.1.1). Catalysed by transketolase: tkt.
Step 12: D-Ribose 5-phosphate <=> D-Ribulose 5-phosphate (R01056, EC 5.3.1.6). Catalysed by ribose 5-phosphate isomerase A: rpiA (KU46_1278).
Step 13: From the product of step 11: D-Xylulose 5-phosphate => D-Ribulose 5-phosphate. D-Ribulose 5-phosphate <=> D-Xylulose 5-phosphate (R01529, EC 5.1.3.1). Catalysed by ribulose-phosphate 3-epimerase: rpe (KU46_1841).
Step 14: D-Ribulose 5-phosphate => D-Ribulose 1,5-bisphosphate. Reaction R01523. No gene is listed for this step.

[Further reactions]
* Pyruvate => Phosphoenolpyruvate. ATP + Pyruvate + Orthophosphate <=> AMP + Phosphoenolpyruvate + Diphosphate (R00206, EC 2.7.9.1). Catalysed by pyruvate, orthophosphate dikinase: ppdK (KU46_578).
* Oxaloacetate => Phosphoenolpyruvate. ATP + Oxaloacetate <=> ADP + Phosphoenolpyruvate + CO2 (R00341, EC 4.1.1.49). Catalysed by phosphoenolpyruvate carboxykinase (ATP): KU46_1080.

The pathway described above: Carbon fixation in photosynthetic organisms - Francisella philomiragia O#319-067
KEGG pathway fpx00710
Class: Metabolism > Energy metabolism

[Modules complete in this genome]
* CAM (Crassulacean acid metabolism), dark (M00168)
